Lactobacillus paracasei subsp. paracasei Lpp17 (Tjmoutinho/Lactobacillus): Glyoxylate and dicarboxylate metabolism
Organism: Lacticaseibacillus paracasei subsp. paracasei Lpp17
7 reactions and 10 genes.
The model file names no subsystems; reactions are grouped by the subsystem or pathway that their identifiers have in BiGG, VMH, KEGG or MetaCyc, so a group may be only a fragment of its pathway.

1. glycine synthase, EC 1.4.4.2, 1.8.1.4, 2.1.2.10
   NAD + Glycine + Tetrahydrofolate ⇌ NADH + CO2 + NH3 + 5-10-Methylenetetrahydrofolate  (cytosol)
   Genes: 1256220_._3_._peg_._1632

2. 4-hydroxy-2-oxoglutarate glyoxylate-lyase (pyruvate-forming), EC 4.1.3.16, 4.1.3.42
   4-Hydroxy-2-oxoglutarate ⇌ Pyruvate + Glyoxalate  (cytosol)
   Genes: ((1256220_._3_._peg_._1867 or 1256220_._3_._peg_._1868 or 1256220_._3_._peg_._1908 or 1256220_._3_._peg_._2614) and (1256220_._3_._peg_._1908 or 1256220_._3_._peg_._2614)) or (1256220_._3_._peg_._1908 or 1256220_._3_._peg_._2614)

3. Glycolate:NADP+ oxidoreductase, EC 1.1.1.26, 1.1.1.79
   NADP + Glycolate ⇌ NADPH + Glyoxalate + H+  (cytosol)
   Genes: 1256220_._3_._peg_._530 and 1256220_._3_._peg_._530

4. Glycolate:NAD+ oxidoreductase, EC 1.1.1.26, 1.1.1.29, 1.1.99.14
   NAD + Glycolate ⇌ NADH + Glyoxalate + H+  (cytosol)
   Genes: (1256220_._3_._peg_._530 and 1256220_._3_._peg_._530) or 1256220_._3_._peg_._530

5. 2-Phosphoglycolate phosphohydrolase, EC 3.1.3.18
   H2O + 2-Phosphoglycolate → Phosphate + Glycolate  (cytosol)
   Genes: 1256220_._3_._peg_._1186

6. hydroxypyruvate carboxy-lyase (glycolaldehyde-forming), EC 4.1.1.40
   H+ + Hydroxypyruvate ⇌ CO2 + Glycolaldehyde  (cytosol)
   Genes: 1256220_._3_._peg_._2081 or 1256220_._3_._peg_._2082

7. glycolaldehyde:NAD+ oxidoreductase, EC 1.2.1.21
   H2O + NAD + Glycolaldehyde → NADH + 2 H+ + Glycolate  (cytosol)
   Genes: 1256220_._3_._peg_._1257

Genes: 1256220_._3_._peg_._530, 1256220_._3_._peg_._1257, 1256220_._3_._peg_._1632, 1256220_._3_._peg_._1867, 1256220_._3_._peg_._1868, 1256220_._3_._peg_._1908, 1256220_._3_._peg_._2614, 1256220_._3_._peg_._1186, 1256220_._3_._peg_._2081, 1256220_._3_._peg_._2082